iPfal19, curated P. falciparum 3D7 (maureencarey/paradigm): Sphingolipid metabolism
Organism: Plasmodium falciparum 3D7
8 reactions and 8 genes.
The model file names no subsystems; reactions are grouped by the subsystem or pathway that their identifiers have in BiGG, VMH, KEGG or MetaCyc, so a group may be only a fragment of its pathway.

1. serine C-palmitoyltransferase (SERPT), EC 2.3.1.50
   H+ + Palmitoyl-CoA (n-C16:0CoA) + L-Serine -> 3 Dehydrosphinganine + CO2 + CoA  (cytosol)
   Genes: SPT

2. 3-dehydrosphinganine reductase (3DSPHR), EC 1.1.1.102
   3 Dehydrosphinganine + H+ + NADPH -> NADP+ + Sphinganine  (cytosol)
   Genes: PF3D7_0409500

3. Dihydrosphingosine N-acyltransferase (DSAT)
   Rtotalcoa c + Sphinganine -> CoA + Dihydroceramide + H+  (cytosol)
   Genes: PF3D7_0508200 or TRAM

4. DHCRD1
   Dihydroceramide + NADP+ + 0.5 O2 -> ceramide + H2O + H+ + NADPH  (cytosol)

5. ceramide glucosyltransferase (UGCG)
   ceramide + UDPglucose -> D-glucosyl-N-acylsphingosine + H+ + UDP  (cytosol)
   Genes: DPM1

6. Sphingomyelin synthase (homo sapiens) (SMS)
   ceramide + Phosphatidylcholine -> diacylglycerols (total) + Sphingomyelin (generic)  (cytosol)
   Genes: SMS2 or SMS1

7. Sphingomyelin phosphodiesterase 3, neutral membrane (neutral sphingomyelinase II) (SMPD3l)
   H2O + Sphingomyelin (generic) -> Choline phosphate + ceramide + H+  (cytosol)
   Genes: NSM

8. DHCRD2
   Dihydroceramide + FAD + 0.5 O2 -> ceramide + FADH2 + H2O  (cytosol)

Genes: PF3D7_0409500, SPT, DPM1, PF3D7_0508200, TRAM, NSM, SMS2, SMS1